One subsystem of SRR9205717.asm1 (Gibbons-Lab/2021_microbiome_course_data), a genome-scale metabolic model of an organism or community that the file does not name: 3 reactions and 3 genes.
The model file names no subsystems; reactions are grouped by the subsystem or pathway that their identifiers have in BiGG, VMH, KEGG or MetaCyc, so a group may be only a fragment of its pathway.

1. Geranylgeranyltranstransferase, EC 2.5.1.81
   Geranylgeranyl diphosphate + Isopentenyl diphosphate → All trans Pentaprenyl diphosphate + Diphosphate  (cytosol)
   Genes: k141_119_177 or k141_40_124

2. Trans pentaprenyltranstransferase, EC 2.5.1.-
   Isopentenyl diphosphate + All trans Pentaprenyl diphosphate → All trans Hexaprenyl diphosphate + Diphosphate  (cytosol)
   Genes: k141_119_177

3. 2C-methyl-D-erythritol 2,4 cyclodiphosphate dehydratase
   2-C-methyl-D-erythritol 2,4-cyclodiphosphate + Nicotinamide adenine dinucleotide phosphate - reduced → 1-hydroxy-2-methyl-2-(E)-butenyl 4-diphosphate + H2O + Nicotinamide adenine dinucleotide phosphate  (cytosol)
   Genes: k141_8_54

Genes: k141_119_177, k141_40_124, k141_8_54

Subsystem: Terpenoid backbone biosynthesis